AGORA2 Bacteroides fragilis CL07T12C05: Vitamin B12 metabolism
Organism: Bacteroides fragilis CL07T12C05
26 reactions and 19 genes.

reaction | equation | compartment | EC | gene rule | PMID
Cobinamide adenyltransferase | ATP + Cobinamide + H+ <=> Adenosyl cobinamide + triphosphate(5-) | cytosol | 2.5.1.17 | - | -
Adenosyl cobinamide kinase | Adenosyl cobinamide + ATP => Adenosyl cobinamide phosphate + ADP + H+ | cytosol | 2.7.1.156 | HMPREF1056_RS09275 | -
Adenosyl cobinamide phosphate guanyltransferase | Adenosyl cobinamide phosphate + GTP + H+ => Adenosine-GDP-cobinamide + Diphosphate | cytosol | 2.7.1.156 | 997883.3.2766_35.peg | -
Adenosylcobalamin 5-phosphate synthase | Adenosine-GDP-cobinamide + N1-(alpha-D-ribosyl)-5,6-dimethylbenzimidazole => Adenosylcobalamin + GMP + H+ | cytosol | 3.1.3.73 | 997883.3.2768_37.peg | -
Adenosyl cobinamide kinase (GTP) | Adenosyl cobinamide + GTP => Adenosyl cobinamide phosphate + GDP + H+ | cytosol | 2.7.1.156 | HMPREF1056_RS09275 | -
precorrin-3B C17-methyltransferase | S-Adenosyl-L-methionine + cobalt-precorrin 3 => S-Adenosyl-L-homocysteine + cobalt-precorrin 4 | cytosol | 2.1.1.131 | 997883.3.2797_9_24.peg or 997883.3.2799_9.peg | -
Precorrin-5 C1-methyltransferase, step 2 | S-Adenosyl-L-methionine + Cobalt-precorrin-5b => S-Adenosyl-L-homocysteine + cobalt-precorrin 6 | cytosol | - | 997883.3.2800_15_13.peg | -
precorrin-6A reductase | cobalt-precorrin 6 + H+ + NADPH => cobalt-dihydro-precorrin 6 + NADP+ | cytosol | 1.3.1.54 | 997883.3.2800_15_13.peg | -
precorrin-6Y C5,15-methyltransferase (decarboxylating) | 2 S-Adenosyl-L-methionine + cobalt-dihydro-precorrin 6 => 2 S-Adenosyl-L-homocysteine + CO2 + cobalt-precorrin 8 + H+ | cytosol | 2.1.1.132 | 997883.3.2798_21_17.peg | -
precorrin-8X methylmutase | cobalt-precorrin 8 <=> Cobyrinate | cytosol | 5.4.1.2 | 997883.3.2797_9_24.peg | -
Cob(II)yrinate a,c-diamide synthase (glutamine-hydrolysing) | 2 ATP + Cobyrinate + 2 L-glutamine + H2O => 2 ADP + Cob(II)yrinate a,c diamide + 2 L-glutamate + H+ + Diphosphate | cytosol | 6.3.1.- | 997883.3.2783_27.peg | -
Oxygen Independent coproporphyrinogen-III oxidase | 2 S-Adenosyl-L-methionine + Coproporphyrinogen III => 2 CO2 + 2 5-Deoxyadenosine + 2 L-methionine + Protoporphyrinogen IX | cytosol | 1.3.99.22 | HMPREF1056_RS12860 | -
cob(I)yrinic acid a,c-diamide adenosyltransferase | ATP + Cob(I)yrinate a,c diamide + H+ => Adenosyl cobyrinate diamide + triphosphate(5-) | cytosol | 2.5.1.17 | 997883.3.2782_30.peg or 997883.3.4586_31.peg | -
adenosylcobyric acid synthase (glutamine-hydrolysing) | Adenosyl cobyrinate diamide + 4 ATP + 4 L-glutamine + 4 H2O => adenosyl-cobyric acid + 4 ADP + 4 L-glutamate + 4 H+ + 4 phosphate | cytosol | 6.3.5.10 | 997883.3.2769.peg or 997883.3.2772.peg | -
adenosylcobinamide-phosphate synthase | adenosyl-cobyric acid + D-1-Aminopropan-2-ol O-phosphate + ATP => Adenosyl cobinamide phosphate + ADP + H+ + phosphate | cytosol | 6.3.1.10 | 997883.3.2770_33.peg | -
precorrin-3B C17-methyltransferase | S-Adenosyl-L-methionine + Precorrin 3B => S-Adenosyl-L-homocysteine + 3 H+ + Precorrin 4 | cytosol | 2.1.1.131 | 997883.3.2797_9_24.peg or 997883.3.2799_9.peg | -
precorrin-4 C11-methyltransferase | S-Adenosyl-L-methionine + Precorrin 4 => S-Adenosyl-L-homocysteine + H+ + Precorrin 5 | cytosol | 2.1.1.133 | 997883.3.2799_9.peg | -
precorrin-2 C20-methyltransferase | S-Adenosyl-L-methionine + dihydrosirohydrochlorin => S-Adenosyl-L-homocysteine + H+ + Precorrin 3 A | cytosol | 2.1.1.130 | 997883.3.2399.peg | -
precorrin-6A reductase | H+ + NADPH + Precorrin 6A => NADP+ + Precorrin 6B | cytosol | 1.3.1.54 | 997883.3.2800_15_13.peg | -
precorrin-6Y C5,15-methyltransferase (decarboxylating) | 2 S-Adenosyl-L-methionine + Precorrin 6B => 2 S-Adenosyl-L-homocysteine + CO2 + 2 H+ + Precorrin 8 | cytosol | 2.1.1.132 | 997883.3.2798_21_17.peg | -
precorrin-8X methylmutase | H+ + Precorrin 8 => Hydrogenobyrinate | cytosol | 5.4.1.2 | 997883.3.2797_9_24.peg | -
Hydrogenobyrinate  <=> Hydrogenobyrinate a,c diamide | 2 ATP + 2 L-glutamine + H2O + Hydrogenobyrinate => 2 ADP + 2 L-glutamate + H+ + Hydrogenobyrinate a,c diamide + Diphosphate | cytosol | 6.3.5.9, 6.3.5.11 | 997883.3.2783_27.peg | -
alpha-ribazole 5-phosphate phosphatase | N1-(5-Phospho-alpha-D-ribosyl)-5,6-dimethylbenzimidazole + H2O => phosphate + N1-(alpha-D-ribosyl)-5,6-dimethylbenzimidazole | cytosol | 3.1.3.- | HMPREF1056_RS09260 | -
sirohydrochlorin cobaltochelatase, irreversible | Co2+ + sirohydrochlorin => cobalt-precorrin 2 + H+ | cytosol | 4.99.1.3 | 997883.3.2790_3.peg | -
sirohydrochlorin ferrochelatase | Fe2+ + sirohydrochlorin => 3 H+ + Siroheme | cytosol | 2.1.1.107, 1.3.1.76, 4.99.1.4 | HMPREF1056_RS09165 | -
threonine-phosphate decarboxylase | H+ + L-Threonine O-3-phosphate => D-1-Aminopropan-2-ol O-phosphate + CO2 | cytosol | 4.1.1.81 | 997883.3.2771.peg | -